Cardiolipin Biosynthesis CL(22:5(4Z,7Z,10Z,13Z,16Z)/16:1(9Z)/18:1(9Z)/22:5(4Z,7Z,10Z,13Z,16Z)) (SMP0236813)

Organism: Homo sapiens
Category: Metabolite Pathway / Metabolic

Summary
Cardiolipin (CL) is an important component of the inner mitochondrial membrane where it constitutes about 20% of the total lipid composition. It is essential for the optimal function of numerous enzymes that are involved in mitochondrial energy metabolism (Wikipedia). Cardiolipin biosynthesis occurs mainly in the mitochondria, but there also exists an alternative synthesis route for CDP-diacylglycerol that takes place in the endoplasmic reticulum. This second route may supplement this pathway. All membrane-localized enzymes are coloured dark green in the image. First, dihydroxyacetone phosphate (or glycerone phosphate) from glycolysis is used by the cytosolic enzyme glycerol-3-phosphate dehydrogenase [NAD(+)] to synthesize sn-glycerol 3-phosphate. Second, the mitochondrial outer membrane enzyme glycerol-3-phosphate acyltransferase esterifies an acyl-group to the sn-1 position of sn-glycerol 3-phosphate to form 1-acyl-sn-glycerol 3-phosphate (lysophosphatidic acid or LPA). Third, the enzyme 1-acyl-sn-glycerol-3-phosphate acyltransferase converts LPA into phosphatidic acid (PA or 1,2-diacyl-sn-glycerol 3-phosphate) by esterifying an acyl-group to the sn-2 position of the glycerol backbone. PA is then transferred to the inner mitochondrial membrane to continue cardiolipin synthesis. Fourth, magnesium-dependent phosphatidate cytidylyltransferase catalyzes the conversion of PA into CDP-diacylglycerol. Fifth, CDP-diacylglycerol--glycerol-3-phosphate 3-phosphatidyltransferase synthesizes phosphatidylglycerophosphate (PGP). Sixth, phosphatidylglycerophosphatase and protein-tyrosine phosphatase dephosphorylates PGP to form phosphatidylglycerol (PG). Last, cardiolipin synthase catalyzes the synthesis of cardiolipin by transferring a phosphatidyl group from a second CDP-diacylglycerol to PG. It requires a divalent metal cation cofactor.

Proteins
Glycerol-3-phosphate dehydrogenase [NAD(+)], cytoplasmic (GPD1, P21695); 1-Acyl-sn-glycerol-3-phosphate acyltransferase epsilon (AGPAT5, Q9NUQ2); Phosphatidate cytidylyltransferase 2 (CDS2, O95674); CDP-diacylglycerol--glycerol-3-phosphate 3-phosphatidyltransferase, mitochondrial (PGS1, Q32NB8); Phosphatidylglycerophosphatase and protein-tyrosine phosphatase 1 (PTPMT1, Q8WUK0); Cardiolipin synthase (CRLS1, Q9UJA2); Glycerol-3-phosphate acyltransferase

Genes in the diagram
GPAM

Metabolites
CDP-DG(18:1(9Z)/22:5(4Z,7Z,10Z,13Z,16Z)); CDP-DG(22:5(4Z,7Z,10Z,13Z,16Z)/16:1(9Z)); Coenzyme A; Cytidine monophosphate; Cytidine triphosphate; Dihydroxyacetone phosphate; Glycerol 3-phosphate; Hydrogen Ion; LysoPA(22:5(4Z,7Z,10Z,13Z,16Z)/0:0); NAD; NADH; Osbondoyl-CoA; PA(22:5(4Z,7Z,10Z,13Z,16Z)/16:1(9Z)); Palmitoleyl-CoA; PG(16:0/16:0); PGP(22:5(4Z,7Z,10Z,13Z,16Z)/16:1(9Z)); Phosphate; Pyrophosphate; Water

Reactions among these elements
1. Dihydroxyacetone phosphate + NADH => Glycerol 3-phosphate + NAD; catalysed by Glycerol-3-phosphate dehydrogenase [NAD(+)], cytoplasmic (GPD1)
2. Osbondoyl-CoA + Glycerol 3-phosphate => Coenzyme A + LysoPA(22:5(4Z,7Z,10Z,13Z,16Z)/0:0); catalysed by Glycerol-3-phosphate acyltransferase (GPAM)
3. LysoPA(22:5(4Z,7Z,10Z,13Z,16Z)/0:0) + Palmitoleyl-CoA => PA(22:5(4Z,7Z,10Z,13Z,16Z)/16:1(9Z)) + Coenzyme A; catalysed by 1-Acyl-sn-glycerol-3-phosphate acyltransferase epsilon (AGPAT5)
4. Cytidine triphosphate + PA(22:5(4Z,7Z,10Z,13Z,16Z)/16:1(9Z)) => Pyrophosphate + CDP-DG(22:5(4Z,7Z,10Z,13Z,16Z)/16:1(9Z)); catalysed by Phosphatidate cytidylyltransferase 2 (CDS2)
5. CDP-DG(22:5(4Z,7Z,10Z,13Z,16Z)/16:1(9Z)) + Glycerol 3-phosphate => PGP(22:5(4Z,7Z,10Z,13Z,16Z)/16:1(9Z)) + Cytidine monophosphate; catalysed by CDP-diacylglycerol--glycerol-3-phosphate 3-phosphatidyltransferase, mitochondrial (PGS1)

References
PMID 16678169, PMID 21173190, PMID 22409430, PMID 18238778, PMID 24549054, PMID 7772607, PMID 14702039, PMID 17974005